Cardiolipin Biosynthesis CL(8:0/11:0/a-15:0/a-17:0) (SMP0669121)

Organism: Rattus norvegicus
Category: Metabolite Pathway / Metabolic
Propagated by homology from SMP0227753

Description:
Cardiolipin (CL) is an important component of the inner mitochondrial membrane where it constitutes about 20% of the total lipid composition. It is essential for the optimal function of numerous enzymes that are involved in mitochondrial energy metabolism (Wikipedia). Cardiolipin biosynthesis occurs mainly in the mitochondria, but there also exists an alternative synthesis route for CDP-diacylglycerol that takes place in the endoplasmic reticulum. This second route may supplement this pathway. All membrane-localized enzymes are coloured dark green in the image. First, dihydroxyacetone phosphate (or glycerone phosphate) from glycolysis is used by the cytosolic enzyme glycerol-3-phosphate dehydrogenase [NAD(+)] to synthesize sn-glycerol 3-phosphate. Second, the mitochondrial outer membrane enzyme glycerol-3-phosphate acyltransferase esterifies an acyl-group to the sn-1 position of sn-glycerol 3-phosphate to form 1-acyl-sn-glycerol 3-phosphate (lysophosphatidic acid or LPA). Third, the enzyme 1-acyl-sn-glycerol-3-phosphate acyltransferase converts LPA into phosphatidic acid (PA or 1,2-diacyl-sn-glycerol 3-phosphate) by esterifying an acyl-group to the sn-2 position of the glycerol backbone. PA is then transferred to the inner mitochondrial membrane to continue cardiolipin synthesis. Fourth, magnesium-dependent phosphatidate cytidylyltransferase catalyzes the conversion of PA into CDP-diacylglycerol. Fifth, CDP-diacylglycerol--glycerol-3-phosphate 3-phosphatidyltransferase synthesizes phosphatidylglycerophosphate (PGP). Sixth, phosphatidylglycerophosphatase and protein-tyrosine phosphatase dephosphorylates PGP to form phosphatidylglycerol (PG). Last, cardiolipin synthase catalyzes the synthesis of cardiolipin by transferring a phosphatidyl group from a second CDP-diacylglycerol to PG. It requires a divalent metal cation cofactor.

References:
PMID 15057822, PMID 22673903, PMID 15489334, PMID 15632090